# Cardiolipin Biosynthesis CL(22:5(4Z,7Z,10Z,13Z,16Z)/22:5(7Z,10Z,13Z,16Z,19Z)/22:5(4Z,7Z,10Z,13Z,16Z)/22:5(7Z,10Z,13Z,16Z,19Z)) (SMP0072415, PW073431)

Organism: Mus musculus
Category: Metabolic

## Summary
Cardiolipin (CL) is an important component of the inner mitochondrial membrane where it constitutes about 20% of the total lipid composition. It is essential for the optimal function of numerous enzymes that are involved in mitochondrial energy metabolism (Wikipedia). Cardiolipin biosynthesis occurs mainly in the mitochondria, but there also exists an alternative synthesis route for CDP-diacylglycerol that takes place in the endoplasmic reticulum. This second route may supplement this pathway. All membrane-localized enzymes are coloured dark green in the image. First, dihydroxyacetone phosphate (or glycerone phosphate) from glycolysis is used by the cytosolic enzyme glycerol-3-phosphate dehydrogenase [NAD(+)] to synthesize sn-glycerol 3-phosphate. Second, the mitochondrial outer membrane enzyme glycerol-3-phosphate acyltransferase esterifies an acyl-group to the sn-1 position of sn-glycerol 3-phosphate to form 1-acyl-sn-glycerol 3-phosphate (lysophosphatidic acid or LPA). Third, the enzyme 1-acyl-sn-glycerol-3-phosphate acyltransferase converts LPA into phosphatidic acid (PA or 1,2-diacyl-sn-glycerol 3-phosphate) by esterifying an acyl-group to the sn-2 position of the glycerol backbone. PA is then transferred to the inner mitochondrial membrane to continue cardiolipin synthesis. Fourth, magnesium-dependent phosphatidate cytidylyltransferase catalyzes the conversion of PA into CDP-diacylglycerol. Fifth, CDP-diacylglycerol--glycerol-3-phosphate 3-phosphatidyltransferase synthesizes phosphatidylglycerophosphate (PGP). Sixth, phosphatidylglycerophosphatase and protein-tyrosine phosphatase dephosphorylates PGP to form phosphatidylglycerol (PG). Last, cardiolipin synthase catalyzes the synthesis of cardiolipin by transferring a phosphatidyl group from a second CDP-diacylglycerol to PG. It requires a divalent metal cation cofactor.

## Proteins
Glycerol-3-phosphate acyltransferase 1, mitochondrial (Gpam, Q61586); Phosphatidylglycerophosphatase and protein-tyrosine phosphatase 1 (Ptpmt1, Q66GT5); CDP-diacylglycerol--glycerol-3-phosphate 3-phosphatidyltransferase, mitochondrial (Pgs1, Q8BHF7); Phosphatidate cytidylyltransferase 2 (Cds2, Q99L43); 1-acyl-sn-glycerol-3-phosphate acyltransferase epsilon (Agpat5, Q9D1E8); Cardiolipin synthase (CMP-forming) (Crls1, Q80ZM8); Glycerol-3-phosphate dehydrogenase [NAD(+)], cytoplasmic (Gpd1, P13707)

## Metabolites
CDP-DG(22:5(4Z,7Z,10Z,13Z,16Z)/22:5(7Z,10Z,13Z,16Z,19Z)); CL(22:5(4Z,7Z,10Z,13Z,16Z)/22:5(7Z,10Z,13Z,16Z,19Z)/22:5(4Z,7Z,10Z,13Z,16Z)/22:5(7Z,10Z,13Z,16Z,19Z)); Clupanodonoyl-CoA; Coenzyme A; Cytidine monophosphate; Cytidine triphosphate; Dihydroxyacetone phosphate; Glycerol 3-phosphate; Hydrogen Ion; LPA(22:5(4Z,7Z,10Z,13Z,16Z)/0:0); NAD; NADH; Osbondoyl-CoA; PA(22:5(4Z,7Z,10Z,13Z,16Z)/22:5(7Z,10Z,13Z,16Z,19Z)); PG(22:5(4Z,7Z,10Z,13Z,16Z)/22:5(7Z,10Z,13Z,16Z,19Z)); PGP(22:5(4Z,7Z,10Z,13Z,16Z)/22:5(7Z,10Z,13Z,16Z,19Z)); Phosphate; Pyrophosphate; Water

## Steps
1. NADH + Dihydroxyacetone phosphate + Hydrogen Ion => NAD + Glycerol 3-phosphate; catalyst: Glycerol-3-phosphate dehydrogenase [NAD(+)], cytoplasmic (Gpd1)
2. Osbondoyl-CoA + Glycerol 3-phosphate => Coenzyme A + LPA(22:5(4Z,7Z,10Z,13Z,16Z)/0:0); catalyst: Glycerol-3-phosphate acyltransferase 1, mitochondrial (Gpam)
3. Clupanodonoyl-CoA + LPA(22:5(4Z,7Z,10Z,13Z,16Z)/0:0) => Coenzyme A + PA(22:5(4Z,7Z,10Z,13Z,16Z)/22:5(7Z,10Z,13Z,16Z,19Z)); catalyst: 1-acyl-sn-glycerol-3-phosphate acyltransferase epsilon (Agpat5)
4. Transport: PA(22:5(4Z,7Z,10Z,13Z,16Z)/22:5(7Z,10Z,13Z,16Z,19Z)) [Mitochondrial Outer Membrane] => PA(22:5(4Z,7Z,10Z,13Z,16Z)/22:5(7Z,10Z,13Z,16Z,19Z)) [Mitochondrial Inner Membrane]
5. Cytidine triphosphate + PA(22:5(4Z,7Z,10Z,13Z,16Z)/22:5(7Z,10Z,13Z,16Z,19Z)) => Pyrophosphate + CDP-DG(22:5(4Z,7Z,10Z,13Z,16Z)/22:5(7Z,10Z,13Z,16Z,19Z)); catalyst: Phosphatidate cytidylyltransferase 2 (Cds2); EC 2.7.7.41
6. CDP-DG(22:5(4Z,7Z,10Z,13Z,16Z)/22:5(7Z,10Z,13Z,16Z,19Z)) + Glycerol 3-phosphate => Cytidine monophosphate + PGP(22:5(4Z,7Z,10Z,13Z,16Z)/22:5(7Z,10Z,13Z,16Z,19Z)); catalyst: CDP-diacylglycerol--glycerol-3-phosphate 3-phosphatidyltransferase, mitochondrial (Pgs1); EC 2.7.8.5
7. Water + PGP(22:5(4Z,7Z,10Z,13Z,16Z)/22:5(7Z,10Z,13Z,16Z,19Z)) => Phosphate + PG(22:5(4Z,7Z,10Z,13Z,16Z)/22:5(7Z,10Z,13Z,16Z,19Z)); catalyst: Phosphatidylglycerophosphatase and protein-tyrosine phosphatase 1 (Ptpmt1)
8. CDP-DG(22:5(4Z,7Z,10Z,13Z,16Z)/22:5(7Z,10Z,13Z,16Z,19Z)) + PG(22:5(4Z,7Z,10Z,13Z,16Z)/22:5(7Z,10Z,13Z,16Z,19Z)) => Cytidine monophosphate + CL(22:5(4Z,7Z,10Z,13Z,16Z)/22:5(7Z,10Z,13Z,16Z,19Z)/22:5(4Z,7Z,10Z,13Z,16Z)/22:5(7Z,10Z,13Z,16Z,19Z)); catalyst: Cardiolipin synthase (CMP-forming) (Crls1)

## Linked pathways
Glycolysis via Dihydroxyacetone phosphate